Organism: Pseudomonas aeruginosa
Category: Metabolite Pathway / Metabolic
Propagated by homology from SMP0653748

Description
Phospholipids are membrane components in E. coli. The major phospholipids of E. coli are phosphatidylethanolamine, phosphatidylglycerol and cardiolipin. All phospholipids contain sn-glycerol-3-phosphate esterified with fatty acids at the sn-1 and sn-2 positions. The reaction starts from a glycerone phosphate (dihydroxyacetone phosphate) produced in glycolysis. The glycerone phosphate is transformed to a sn-glycerol 3-phosphate (glycerol 3 phosphate) by NADPH driven glycerol-3-phosphate dehydrogenase. Sn-glycerol 3-phosphate is transformed to a 1-acyl-sn-glycerol 3-phosphate(1-oleyl-2-lyso-phosphatidate , 1-palmitoylglycerol 3-phosphate , 1-stearoyl-sn-glycerol 3-phosphate). This can be achieve by a sn-glycerol-3-phosphate 1-0-acyltransferase that interacts either with a long-chain acyl-CoA or with an acyl-[acp]. The 1-acyl-sn-glycerol 3-phosphate is transformed into a 1,2-diacyl-sn-glycerol 3-phosphate through a 1-acylglycerol-3-phosphate O-acyltransferase. This compound is then converted into a CPD-diacylglycerol through a CTP (phosphatidate cytididyltransferase. CPD-diacylglycerol can be transformed either to a L-1-phosphatidylserine or a L-1-phosphatidylglycerol-phosphate through a phosphatidylserine synthase or a phosphatidylglycerophosphate synthase respectively. The L-1-phosphatidylserine transforms into L-1-phosphatidylethanolamine through a phosphatidylserine decarboxylase, o the other hand L-1-phosphatidylglycerol-phosphate gets transformed into a L-1-phosphatidyl-glycerol through a phosphatidylglycerophosphatase. These 2 products combines produce a cardiolipin and a ethanolamine. The L-1 phosphatidyl-glycerol can also interact with cardiolipin synthase resulting in a glycerol and a cardiolipin.

Pathway: Phospholipid Biosynthesis CL(18:1(11Z)/19:0/18:1(11Z)/19:0) (SMP0659057)